One subsystem of KBase model GCF_000025205.1, a genome-scale metabolic model of Gardnerella vaginalis 409-05: 3 reactions and 2 genes.
The model file names no subsystems; reactions are grouped by the subsystem or pathway that their identifiers have in BiGG, VMH, KEGG or MetaCyc, so a group may be only a fragment of its pathway.

1. 1D-myo-Inositol 1-phosphate phosphohydrolase, EC 3.1.3.25
   H2O + Inositol 1-phosphate -> Phosphate + L-Inositol  (cytosol)
   Genes: HMPREF0424_RS04350

2. myo-Inositol-1-phosphate synthase
   Inositol 1-phosphate <-> D-glucose-6-phosphate  (cytosol)
   Genes: HMPREF0424_RS06210

3. 1D-myo-Inositol 4-phosphate phosphohydrolase, EC 3.1.3.25
   H2O + Inositol 4-phosphate -> Phosphate + L-Inositol  (cytosol)
   Genes: HMPREF0424_RS04350

Subsystem: Inositol phosphate metabolism